Model Exported from COBRA Toolbox (hongzhonglu/yeast_GEM_multi_omics_analysis): Vitamin b6 metabolism
Organism: Saccharomyces cerevisiae S288C
10 reactions and 5 genes.

1. 4-hydroxy-L-threonine synthase (r_0069)
   4-(phosphonooxy)-L-threonine + H2O -> 4-hydroxy-L-threonine + phosphate  (cytoplasm)
   Genes: THR4

2. pyridoxine oxidase (r_0956)
   oxygen + pyridoxine -> hydrogen peroxide + pyridoxal  (cytoplasm)
   Genes: PDX3

3. pyridoxal oxidase (r_0953)
   ammonium + 2 H2O + 0.5 oxygen + pyridoxal -> 2 hydrogen peroxide + pyridoxamine  (cytoplasm)
   Genes: PDX3

4. pyridoxamine kinase (r_2026)
   ATP + pyridoxamine -> ADP + H+ + pyridoxamine 5'-phosphate  (cytoplasm)
   Genes: BUD17

5. pyridoxamine 5'-phosphate oxidase (r_0954)
   H2O + oxygen + pyridoxamine 5'-phosphate -> ammonium + hydrogen peroxide + pyridoxal 5'-phosphate  (cytoplasm)
   Genes: PDX3

6. pyridoxamine phosphatase (r_2027)
   H2O + pyridoxamine 5'-phosphate -> phosphate + pyridoxamine  (cytoplasm)

7. pyridoxal kinase (r_2025)
   ATP + pyridoxal -> ADP + H+ + pyridoxal 5'-phosphate  (cytoplasm)
   Genes: BUD17

8. Pyridoxine:NADP+ 4-oxidoreductase (r_4330)
   NADP(+) + pyridoxine <-> H+ + NADPH + pyridoxal  (cytoplasm)
   Genes: YPR127W
   Note: added after new annotation (PR #142)

9. pyridoxine kinase (r_2029)
   ATP + pyridoxine -> ADP + H+ + pyridoxine 5'-phosphate  (cytoplasm)
   Genes: BUD16

10. pyridoxine 5'-phosphate oxidase (r_0955)
   oxygen + pyridoxine 5'-phosphate -> hydrogen peroxide + pyridoxal 5'-phosphate  (cytoplasm)
   Genes: PDX3
   Note: rxnDirection curated (PR #227)

Genes: THR4, PDX3, BUD17, BUD16, YPR127W